EMBL GEMs Prevotella nigrescens ATCC 33563: Methionine Metabolism
Organism: Prevotella nigrescens ATCC 33563
12 reactions and 6 genes.
The model file names no subsystems; reactions are grouped by the subsystem or pathway that their identifiers have in BiGG, VMH, KEGG or MetaCyc, so a group may be only a fragment of its pathway.

reaction | equation | compartment | EC | gene rule | PMID
CYSTL: Cystathionine b-lyase | L-Cystathionine + H2O => L-Homocysteine + Ammonium + Pyruvate | cytosol | 4.4.1.8 | WP_004366670.1 | -
METS: Methionine synthase | 5-Methyltetrahydrofolate + L-Homocysteine => H+ + L-Methionine + 5,6,7,8-Tetrahydrofolate | cytosol | 2.1.1.13 | glmS | -
METAT: Methionine adenosyltransferase | ATP + H2O + L-Methionine => S-Adenosyl-L-methionine + Phosphate + Diphosphate | cytosol | 2.5.1.6 | WP_004366703.1 | -
CYTOM: Cytosine 5 methyltransferase | S-Adenosyl-L-methionine + Cytosine <=> S-Adenosyl-L-homocysteine + H+ + 5-Methylcytosine | cytosol | 2.1.1.37 | - | -
AHCYSNS: S-adenosylhomocysteine nucleosidase | S-Adenosyl-L-homocysteine + H2O => Adenine + S-Ribosyl-L-homocysteine | cytosol | 3.2.2.9 | WP_004366320.1 | -
RHCCE: S-ribosylhomocysteine cleavage enzyme | S-Ribosyl-L-homocysteine => 4,5-dihydroxy-2,3-pentanedione + L-Homocysteine | cytosol | 4.4.1.21 | WP_004366321.1 | -
DHPTDCs: 4,5-dihydroxy-2,3-pentanedione cyclization (spontaneous) | 4,5-dihydroxy-2,3-pentanedione => H2O + 4-hydroxy-5-methyl-3(2H)-furanone | cytosol | - | none (spontaneous) | -
METS_1: METS | 5-Methyltetrahydrofolate + L-Homocysteine => L-Methionine + 5,6,7,8-Tetrahydrofolate | cytosol | 2.1.1.13 | glmS | -
METOX1s: Methionine oxidation (spontaneous) | Hydrogen peroxide + L-Methionine => H2O + L-Methionine Sulfoxide | cytosol | - | none (spontaneous) | -
METSOXR1: L-methionine-S-oxide reductase | L-Methionine Sulfoxide + Reduced thioredoxin => H2O + L-Methionine + Oxidized thioredoxin | cytosol | 1.8.4.14 | J5A59_RS02290 | -
METOX2s: Methionine oxidation 2 (spontaneous) | Hydrogen peroxide + L-Methionine => H2O + L-methionine-R-sulfoxide | cytosol | - | none (spontaneous) | -
METSOXR2: L-methionine-R-sulfoxide reductase | L-methionine-R-sulfoxide + Reduced thioredoxin => H2O + L-Methionine + Oxidized thioredoxin | cytosol | 1.8.4.14 | J5A59_RS02290 | -

Genes: WP_004366320.1, WP_004366670.1, WP_004366703.1, glmS, J5A59_RS02290, WP_004366321.1